# Biosynthesis of amino acids - Shewanella sp. MR-4
KEGG pathway she01230
Organism: Shewanella sp. MR-4 (Prokaryotes > Bacteria > other Gammaproteobacteria > Shewanella)
Derived from the reference map by orthology, which does not show that the pathway is active here.
Class: Pathway map

This map presents a modular architecture of the biosynthesis pathways of twenty amino acids, which may be viewed as consisting of the core part and its extensions. The core part is the KEGG module for conversion of three-carbon compounds from glyceraldehyde-3P to pyruvate, together with the pathways around serine and glycine. This KEGG module is the most conserved one in the KEGG MODULE database and is found in almost all the completely sequenced genomes. The extensions are the pathways containing the reaction modules RM001, RM033, RM032, and RM002 for biosynthesis of branched-chain amino acids (left) and basic amino acids (bottom), and the pathways for biosynthesis of histidine and aromatic amino acids (top right). It is interesting to note that the so-called essential amino acids that cannot be synthesized in human and other organisms generally appear in these extensions. Furthermore, the bottom extension of basic amino acids appears to be most divergent containing multiple pathways for lysine biosynthesis and multiple gene sets for arginine biosynthesis.

Valine/isoleucine biosynthesis, pyruvate => valine / 2-oxobutanoate => isoleucine (module M00019, complete in this genome)
(1) Pyruvate => (S)-2-Acetolactate. (S)-2-Acetolactate + CO2 <=> 2 Pyruvate (R00226, EC 2.2.1.6). Catalysed by acetolactate synthase I/II/III large subunit: Shewmr4_0362, Shewmr4_1750; acetolactate synthase I/III small subunit: Shewmr4_1749; acetolactate synthase II small subunit: Shewmr4_0363.
(2) (S)-2-Acetolactate <=> 3-Hydroxy-3-methyl-2-oxobutanoic acid (R05071, EC 1.1.1.86). Catalysed by ketol-acid reductoisomerase: Shewmr4_0361.
(3) 3-Hydroxy-3-methyl-2-oxobutanoic acid => (R)-2,3-Dihydroxy-3-methylbutanoate. (R)-2,3-Dihydroxy-3-methylbutanoate + NADP+ <=> 3-Hydroxy-3-methyl-2-oxobutanoic acid + NADPH + H+ (R04440, EC 1.1.1.86). Catalysed by ketol-acid reductoisomerase: Shewmr4_0361.
Alternative to steps 2-3: (S)-2-Acetolactate => (R)-2,3-Dihydroxy-3-methylbutanoate. (R)-2,3-Dihydroxy-3-methylbutanoate + NADP+ <=> (S)-2-Acetolactate + NADPH + H+ (R04439, EC 1.1.1.86). Catalysed by ketol-acid reductoisomerase: Shewmr4_0361.
(4) (R)-2,3-Dihydroxy-3-methylbutanoate => 3-Methyl-2-oxobutanoic acid. (R)-2,3-Dihydroxy-3-methylbutanoate <=> 3-Methyl-2-oxobutanoic acid + H2O (R04441, EC 4.2.1.9). Catalysed by dihydroxy-acid dehydratase: Shewmr4_0364.
(5) 3-Methyl-2-oxobutanoic acid <=> L-Valine. L-Valine + 2-Oxoglutarate <=> 3-Methyl-2-oxobutanoic acid + L-Glutamate (R01214, EC 2.6.1.42). Catalysed by branched-chain amino acid aminotransferase: Shewmr4_3634.
(6) New starting compound: 2-Oxobutanoate => (S)-2-Aceto-2-hydroxybutanoate. Pyruvate + 2-Oxobutanoate <=> (S)-2-Aceto-2-hydroxybutanoate + CO2 (R08648, EC 2.2.1.6). Catalysed by acetolactate synthase I/II/III large subunit: Shewmr4_0362, Shewmr4_1750; acetolactate synthase I/III small subunit: Shewmr4_1749; acetolactate synthase II small subunit: Shewmr4_0363.
(7) (S)-2-Aceto-2-hydroxybutanoate <=> (R)-3-Hydroxy-3-methyl-2-oxopentanoate (R05069, EC 1.1.1.86). Catalysed by ketol-acid reductoisomerase: Shewmr4_0361.
(8) (R)-3-Hydroxy-3-methyl-2-oxopentanoate => (R)-2,3-Dihydroxy-3-methylpentanoate. (R)-2,3-Dihydroxy-3-methylpentanoate + NADP+ <=> (R)-3-Hydroxy-3-methyl-2-oxopentanoate + NADPH + H+ (R05068, EC 1.1.1.86). Catalysed by ketol-acid reductoisomerase: Shewmr4_0361.
(9) (R)-2,3-Dihydroxy-3-methylpentanoate => (S)-3-Methyl-2-oxopentanoic acid. (R)-2,3-Dihydroxy-3-methylpentanoate <=> (S)-3-Methyl-2-oxopentanoic acid + H2O (R05070, EC 4.2.1.9). Catalysed by dihydroxy-acid dehydratase: Shewmr4_0364.
(10) (S)-3-Methyl-2-oxopentanoic acid <=> L-Isoleucine. L-Isoleucine + 2-Oxoglutarate <=> (S)-3-Methyl-2-oxopentanoic acid + L-Glutamate (R02199, EC 2.6.1.42). Catalysed by branched-chain amino acid aminotransferase: Shewmr4_3634.

Lysine biosynthesis, succinyl-DAP pathway, aspartate => lysine (module M00016, complete in this genome)
(1) L-Aspartate => 4-Phospho-L-aspartate. ATP + L-Aspartate <=> ADP + 4-Phospho-L-aspartate (R00480, EC 2.7.2.4). Catalysed by aspartate kinase: Shewmr4_0653, Shewmr4_1128; bifunctional aspartokinase / homoserine dehydrogenase 1: Shewmr4_1138; bifunctional aspartokinase / homoserine dehydrogenase 2: Shewmr4_3438.
(2) 4-Phospho-L-aspartate => L-Aspartate 4-semialdehyde. L-Aspartate 4-semialdehyde + Orthophosphate + NADP+ <=> 4-Phospho-L-aspartate + NADPH + H+ (R02291, EC 1.2.1.11). Catalysed by aspartate-semialdehyde dehydrogenase: Shewmr4_1424.
(3) L-Aspartate 4-semialdehyde => (2S,4S)-4-Hydroxy-2,3,4,5-tetrahydrodipicolinate. L-Aspartate 4-semialdehyde + Pyruvate <=> (2S,4S)-4-Hydroxy-2,3,4,5-tetrahydrodipicolinate + H2O (R10147, EC 4.3.3.7). Catalysed by 4-hydroxy-tetrahydrodipicolinate synthase: Shewmr4_2340.
(4) (2S,4S)-4-Hydroxy-2,3,4,5-tetrahydrodipicolinate => 2,3,4,5-Tetrahydrodipicolinate. 2,3,4,5-Tetrahydrodipicolinate + NAD+ + H2O <=> (2S,4S)-4-Hydroxy-2,3,4,5-tetrahydrodipicolinate + NADH + H+ (R04198, EC 1.17.1.8). Catalysed by 4-hydroxy-tetrahydrodipicolinate reductase: Shewmr4_0964. Alternatively: 2,3,4,5-Tetrahydrodipicolinate + NADP+ + H2O <=> (2S,4S)-4-Hydroxy-2,3,4,5-tetrahydrodipicolinate + NADPH + H+ (R04199, EC 1.17.1.8). Catalysed by 4-hydroxy-tetrahydrodipicolinate reductase: Shewmr4_0964.
(5) 2,3,4,5-Tetrahydrodipicolinate => N-Succinyl-2-L-amino-6-oxoheptanedioate. Succinyl-CoA + 2,3,4,5-Tetrahydrodipicolinate + H2O <=> CoA + N-Succinyl-2-L-amino-6-oxoheptanedioate (R04365, EC 2.3.1.117). Catalysed by 2,3,4,5-tetrahydropyridine-2,6-dicarboxylate N-succinyltransferase: Shewmr4_2644.
(6) N-Succinyl-2-L-amino-6-oxoheptanedioate => N-Succinyl-LL-2,6-diaminoheptanedioate. N-Succinyl-LL-2,6-diaminoheptanedioate + 2-Oxoglutarate <=> N-Succinyl-2-L-amino-6-oxoheptanedioate + L-Glutamate (R04475, EC 2.6.1.17). Catalysed by acetylornithine/N-succinyldiaminopimelate aminotransferase: Shewmr4_0611.
(7) N-Succinyl-LL-2,6-diaminoheptanedioate => LL-2,6-Diaminoheptanedioate. N-Succinyl-LL-2,6-diaminoheptanedioate + H2O <=> Succinate + LL-2,6-Diaminoheptanedioate (R02734, EC 3.5.1.18). Catalysed by succinyl-diaminopimelate desuccinylase: Shewmr4_1857.
(8) LL-2,6-Diaminoheptanedioate <=> meso-2,6-Diaminoheptanedioate (R02735, EC 5.1.1.7). Catalysed by diaminopimelate epimerase: Shewmr4_0392.
(9) meso-2,6-Diaminoheptanedioate => L-Lysine. meso-2,6-Diaminoheptanedioate <=> L-Lysine + CO2 (R00451, EC 4.1.1.20). Catalysed by diaminopimelate decarboxylase: Shewmr4_0391.

Methionine biosynthesis, aspartate => homoserine => methionine (module M00017, complete in this genome)
(1) L-Aspartate => 4-Phospho-L-aspartate. Reaction R00480 (Shewmr4_0653, Shewmr4_1128, Shewmr4_1138, Shewmr4_3438), as in step 1 of module M00016.
(2) 4-Phospho-L-aspartate => L-Aspartate 4-semialdehyde. Reaction R02291 (Shewmr4_1424), as in step 2 of module M00016.
(3) L-Aspartate 4-semialdehyde => L-Homoserine. L-Homoserine + NAD+ <=> L-Aspartate 4-semialdehyde + NADH + H+ (R01773, EC 1.1.1.3). Catalysed by bifunctional aspartokinase / homoserine dehydrogenase 1: Shewmr4_1138; bifunctional aspartokinase / homoserine dehydrogenase 2: Shewmr4_3438. Alternatively: L-Homoserine + NADP+ <=> L-Aspartate 4-semialdehyde + NADPH + H+ (R01775, EC 1.1.1.3). Catalysed by bifunctional aspartokinase / homoserine dehydrogenase 1: Shewmr4_1138; bifunctional aspartokinase / homoserine dehydrogenase 2: Shewmr4_3438.
(4) L-Homoserine => O-Succinyl-L-homoserine. Succinyl-CoA + L-Homoserine <=> CoA + O-Succinyl-L-homoserine (R01777, EC 2.3.1.46). Catalysed by homoserine O-succinyltransferase/O-acetyltransferase: Shewmr4_2598.
(5) O-Succinyl-L-homoserine => L-Cystathionine. O-Succinyl-L-homoserine + L-Cysteine <=> L-Cystathionine + Succinate (R03260, EC 2.5.1.48). Catalysed by cystathionine gamma-synthase: Shewmr4_3439.
(6) From the product of step 3: L-Homoserine => O-Phospho-L-homoserine. ATP + L-Homoserine <=> ADP + O-Phospho-L-homoserine (R01771, EC 2.7.1.39). Catalysed by homoserine kinase: Shewmr4_1139.
(7) O-Phospho-L-homoserine => L-Cystathionine. Reaction R13363. No gene is listed for this step.
(8) L-Cystathionine => L-Homocysteine. L-Cystathionine + H2O <=> L-Homocysteine + Ammonia + Pyruvate (R01286, EC 4.4.1.13). Catalysed by cysteine-S-conjugate beta-lyase: Shewmr4_2204.
(9) L-Homocysteine => L-Methionine. 5-Methyltetrahydrofolate + L-Homocysteine <=> Tetrahydrofolate + L-Methionine (R00946, EC 2.1.1.13). Catalysed by 5-methyltetrahydrofolate--homocysteine methyltransferase: Shewmr4_0838. Alternatively: 5-Methyltetrahydropteroyltri-L-glutamate + L-Homocysteine <=> Tetrahydropteroyltri-L-glutamate + L-Methionine (R04405, EC 2.1.1.14). Catalysed by 5-methyltetrahydropteroyltriglutamate--homocysteine methyltransferase: Shewmr4_3299.

Histidine biosynthesis, PRPP => histidine (module M00026, complete in this genome)
(1) 5-Phospho-alpha-D-ribose 1-diphosphate => 1-(5-Phospho-D-ribosyl)-ATP. 1-(5-Phospho-D-ribosyl)-ATP + Diphosphate <=> ATP + 5-Phospho-alpha-D-ribose 1-diphosphate (R01071, EC 2.4.2.17). Catalysed by ATP phosphoribosyltransferase: Shewmr4_1800.
(2) 1-(5-Phospho-D-ribosyl)-ATP => Phosphoribosyl-AMP. 1-(5-Phospho-D-ribosyl)-ATP + H2O <=> Phosphoribosyl-AMP + Diphosphate (R04035, EC 3.6.1.31). Catalysed by phosphoribosyl-AMP cyclohydrolase / phosphoribosyl-ATP pyrophosphohydrolase: Shewmr4_1793.
(3) Phosphoribosyl-AMP => 5-(5-Phospho-D-ribosylaminoformimino)-1-(5-phosphoribosyl)-imidazole-4-carboxamide. Phosphoribosyl-AMP + H2O <=> 5-(5-Phospho-D-ribosylaminoformimino)-1-(5-phosphoribosyl)-imidazole-4-carboxamide (R04037, EC 3.5.4.19). Catalysed by phosphoribosyl-AMP cyclohydrolase / phosphoribosyl-ATP pyrophosphohydrolase: Shewmr4_1793.
(4) 5-(5-Phospho-D-ribosylaminoformimino)-1-(5-phosphoribosyl)-imidazole-4-carboxamide <=> N-(5'-Phospho-D-1'-ribulosylformimino)-5-amino-1-(5''-phospho-D-ribosyl)-4-imidazolecarboxamide (R04640, EC 5.3.1.16). Catalysed by phosphoribosylformimino-5-aminoimidazole carboxamide ribotide isomerase: Shewmr4_1795.
(5) N-(5'-Phospho-D-1'-ribulosylformimino)-5-amino-1-(5''-phospho-D-ribosyl)-4-imidazolecarboxamide => D-erythro-1-(Imidazol-4-yl)glycerol 3-phosphate. N-(5'-Phospho-D-1'-ribulosylformimino)-5-amino-1-(5''-phospho-D-ribosyl)-4-imidazolecarboxamide + L-Glutamine <=> D-erythro-1-(Imidazol-4-yl)glycerol 3-phosphate + 1-(5'-Phosphoribosyl)-5-amino-4-imidazolecarboxamide + L-Glutamate (R04558, EC 4.3.2.10). Catalysed by imidazole glycerol-phosphate synthase subunit HisF: Shewmr4_1794; imidazole glycerol-phosphate synthase subunit HisH: Shewmr4_1796.
(6) D-erythro-1-(Imidazol-4-yl)glycerol 3-phosphate => 3-(Imidazol-4-yl)-2-oxopropyl phosphate. D-erythro-1-(Imidazol-4-yl)glycerol 3-phosphate <=> 3-(Imidazol-4-yl)-2-oxopropyl phosphate + H2O (R03457, EC 4.2.1.19). Catalysed by imidazoleglycerol-phosphate dehydratase / histidinol-phosphatase: Shewmr4_1797.
(7) 3-(Imidazol-4-yl)-2-oxopropyl phosphate => L-Histidinol phosphate. L-Histidinol phosphate + 2-Oxoglutarate <=> 3-(Imidazol-4-yl)-2-oxopropyl phosphate + L-Glutamate (R03243, EC 2.6.1.9). Catalysed by histidinol-phosphate aminotransferase: Shewmr4_1798.
(8) L-Histidinol phosphate => L-Histidinol. L-Histidinol phosphate + H2O <=> L-Histidinol + Orthophosphate (R03013, EC 3.1.3.15). Catalysed by imidazoleglycerol-phosphate dehydratase / histidinol-phosphatase: Shewmr4_1797.
(9) L-Histidinol => L-Histidinal. L-Histidinol + NAD+ <=> L-Histidinal + NADH + H+ (R03012, EC 1.1.1.23). Catalysed by histidinol dehydrogenase: Shewmr4_1799.
(10) L-Histidinal => L-Histidine. L-Histidinal + H2O + NAD+ <=> L-Histidine + NADH + H+ (R01163, EC 1.1.1.23). Catalysed by histidinol dehydrogenase: Shewmr4_1799.

Shikimate pathway, phosphoenolpyruvate + erythrose-4P => chorismate (module M00022, complete in this genome)
(1) Phosphoenolpyruvate + D-Erythrose 4-phosphate => 2-Dehydro-3-deoxy-D-arabino-heptonate 7-phosphate. Phosphoenolpyruvate + D-Erythrose 4-phosphate + H2O <=> 2-Dehydro-3-deoxy-D-arabino-heptonate 7-phosphate + Orthophosphate (R01826, EC 2.5.1.54). Catalysed by 3-deoxy-7-phosphoheptulonate synthase: Shewmr4_1590, Shewmr4_2834, Shewmr4_3358.
(2) 2-Dehydro-3-deoxy-D-arabino-heptonate 7-phosphate => 3-Dehydroquinate. 2-Dehydro-3-deoxy-D-arabino-heptonate 7-phosphate <=> 3-Dehydroquinate + Orthophosphate (R03083, EC 4.2.3.4). Catalysed by 3-dehydroquinate synthase: Shewmr4_3697.
(3) 3-Dehydroquinate => 3-Dehydroshikimate. 3-Dehydroquinate <=> 3-Dehydroshikimate + H2O (R03084, EC 4.2.1.10). Catalysed by 3-dehydroquinate dehydratase II: Shewmr4_0511.
(4) 3-Dehydroshikimate => Shikimate. Shikimate + NADP+ <=> 3-Dehydroshikimate + NADPH + H+ (R02413, EC 1.1.1.25). Catalysed by shikimate dehydrogenase: Shewmr4_0037.
(5) Shikimate => Shikimate 3-phosphate. ATP + Shikimate <=> ADP + Shikimate 3-phosphate (R02412, EC 2.7.1.71). Catalysed by shikimate kinase: Shewmr4_3698.
(6) Shikimate 3-phosphate => 5-O-(1-Carboxyvinyl)-3-phosphoshikimate. Phosphoenolpyruvate + Shikimate 3-phosphate <=> Orthophosphate + 5-O-(1-Carboxyvinyl)-3-phosphoshikimate (R03460, EC 2.5.1.19). Catalysed by 3-phosphoshikimate 1-carboxyvinyltransferase: Shewmr4_1922.
(7) 5-O-(1-Carboxyvinyl)-3-phosphoshikimate => Chorismate. 5-O-(1-Carboxyvinyl)-3-phosphoshikimate <=> Chorismate + Orthophosphate (R01714, EC 4.2.3.5). Catalysed by chorismate synthase: Shewmr4_1416.

Tryptophan biosynthesis, chorismate => tryptophan (module M00023, complete in this genome)
(1) Chorismate => Anthranilate. Chorismate + Ammonia <=> Anthranilate + Pyruvate + H2O (R00985, EC 4.1.3.27). Catalysed by anthranilate synthase component I: Shewmr4_1462; anthranilate synthase component II: Shewmr4_1461. Alternatively: Chorismate + L-Glutamine <=> Anthranilate + Pyruvate + L-Glutamate (R00986, EC 4.1.3.27). Catalysed by anthranilate synthase component I: Shewmr4_1462; anthranilate synthase component II: Shewmr4_1461.
(2) Anthranilate => N-(5-Phospho-D-ribosyl)anthranilate. N-(5-Phospho-D-ribosyl)anthranilate + Diphosphate <=> Anthranilate + 5-Phospho-alpha-D-ribose 1-diphosphate (R01073, EC 2.4.2.18). Catalysed by anthranilate phosphoribosyltransferase: Shewmr4_1460.
(3) N-(5-Phospho-D-ribosyl)anthranilate <=> 1-(2-Carboxyphenylamino)-1-deoxy-D-ribulose 5-phosphate (R03509, EC 5.3.1.24). Catalysed by indole-3-glycerol phosphate synthase / phosphoribosylanthranilate isomerase: Shewmr4_1459.
(4) 1-(2-Carboxyphenylamino)-1-deoxy-D-ribulose 5-phosphate => Indoleglycerol phosphate. 1-(2-Carboxyphenylamino)-1-deoxy-D-ribulose 5-phosphate <=> Indoleglycerol phosphate + CO2 + H2O (R03508, EC 4.1.1.48). Catalysed by indole-3-glycerol phosphate synthase / phosphoribosylanthranilate isomerase: Shewmr4_1459.
(5) Indoleglycerol phosphate => L-Tryptophan. L-Serine + Indoleglycerol phosphate <=> L-Tryptophan + D-Glyceraldehyde 3-phosphate + H2O (R02722, EC 4.2.1.20). Catalysed by tryptophan synthase alpha chain: Shewmr4_1457; tryptophan synthase beta chain: Shewmr4_1458.

Glycolysis, core module involving three-carbon compounds (module M00002, complete in this genome)
(1) Glycerone phosphate <=> D-Glyceraldehyde 3-phosphate. D-Glyceraldehyde 3-phosphate <=> Glycerone phosphate (R01015, EC 5.3.1.1). Catalysed by triosephosphate isomerase (TIM): Shewmr4_1022.
(2) D-Glyceraldehyde 3-phosphate <=> 3-Phospho-D-glyceroyl phosphate. D-Glyceraldehyde 3-phosphate + Orthophosphate + NAD+ <=> 3-Phospho-D-glyceroyl phosphate + NADH + H+ (R01061, EC 1.2.1.12). Catalysed by glyceraldehyde 3-phosphate dehydrogenase (phosphorylating): Shewmr4_2021, Shewmr4_2023.
(3) 3-Phospho-D-glyceroyl phosphate <=> 3-Phospho-D-glycerate. ATP + 3-Phospho-D-glycerate <=> ADP + 3-Phospho-D-glyceroyl phosphate (R01512, EC 2.7.2.3). Catalysed by phosphoglycerate kinase: Shewmr4_0775.
(4) 3-Phospho-D-glycerate <=> 2-Phospho-D-glycerate. 2-Phospho-D-glycerate <=> 3-Phospho-D-glycerate (R01518, EC 5.4.2.12). Catalysed by 2,3-bisphosphoglycerate-independent phosphoglycerate mutase: Shewmr4_0045.
(5) 2-Phospho-D-glycerate <=> Phosphoenolpyruvate. 2-Phospho-D-glycerate <=> Phosphoenolpyruvate + H2O (R00658, EC 4.2.1.11). Catalysed by enolase 1/2/3: Shewmr4_1115.
(6) Phosphoenolpyruvate => Pyruvate. ATP + Pyruvate <=> ADP + Phosphoenolpyruvate (R00200, EC 2.7.1.40). Catalysed by pyruvate kinase: Shewmr4_2048.

Pentose phosphate pathway, non-oxidative phase, fructose-6P => ribose-5P (module M00007, complete in this genome)
(1) D-Fructose 6-phosphate + D-Glyceraldehyde 3-phosphate <=> D-Erythrose 4-phosphate + D-Xylulose 5-phosphate (R01067, EC 2.2.1.1). Catalysed by transketolase: Shewmr4_0773.
(2) D-Erythrose 4-phosphate + D-Fructose 6-phosphate <=> Sedoheptulose 7-phosphate + D-Glyceraldehyde 3-phosphate. Sedoheptulose 7-phosphate + D-Glyceraldehyde 3-phosphate <=> D-Erythrose 4-phosphate + D-Fructose 6-phosphate (R08575, EC 2.2.1.2). Catalysed by transaldolase: Shewmr4_2967.
(3) Sedoheptulose 7-phosphate + D-Glyceraldehyde 3-phosphate <=> D-Ribose 5-phosphate + D-Xylulose 5-phosphate (R01641, EC 2.2.1.1). Catalysed by transketolase: Shewmr4_0773.
(4) D-Xylulose 5-phosphate <=> D-Ribulose 5-phosphate. D-Ribulose 5-phosphate <=> D-Xylulose 5-phosphate (R01529, EC 5.1.3.1). Catalysed by ribulose-phosphate 3-epimerase: Shewmr4_3692.
(5) D-Ribulose 5-phosphate <=> D-Ribose 5-phosphate. D-Ribose 5-phosphate <=> D-Ribulose 5-phosphate (R01056, EC 5.3.1.6). Catalysed by ribose 5-phosphate isomerase A: Shewmr4_0974.

Citrate cycle, first carbon oxidation, oxaloacetate => 2-oxoglutarate (module M00010, complete in this genome)
(1) Oxaloacetate + Acetyl-CoA => Citrate. Citrate + CoA <=> Acetyl-CoA + H2O + Oxaloacetate (R00351, EC 2.3.3.1, 2.3.3.5). Catalysed by citrate synthase: Shewmr4_1630; 2-methylcitrate synthase: Shewmr4_3630.
(2) Citrate => Isocitrate. Citrate <=> cis-Aconitate + H2O (R01325, EC 4.2.1.3). Catalysed by aconitate hydratase 2 / 2-methylisocitrate dehydratase: Shewmr4_0437. Then: Isocitrate <=> cis-Aconitate + H2O (R01900, EC 4.2.1.3). Catalysed by aconitate hydratase 2 / 2-methylisocitrate dehydratase: Shewmr4_0437. Alternatively: Citrate <=> Isocitrate (R01324, EC 4.2.1.3). Catalysed by aconitate hydratase 2 / 2-methylisocitrate dehydratase: Shewmr4_0437.
(3) Isocitrate => 2-Oxoglutarate. Isocitrate + NADP+ <=> Oxalosuccinate + NADPH + H+ (R01899, EC 1.1.1.42). Catalysed by isocitrate dehydrogenase: Shewmr4_1606. Then: Oxalosuccinate <=> 2-Oxoglutarate + CO2 (R00268, EC 1.1.1.42). Catalysed by isocitrate dehydrogenase: Shewmr4_1606. Alternatively: Isocitrate + NADP+ <=> 2-Oxoglutarate + CO2 + NADPH + H+ (R00267, EC 1.1.1.42). Catalysed by isocitrate dehydrogenase: Shewmr4_1606. Alternatively: Isocitrate + NAD+ <=> 2-Oxoglutarate + CO2 + NADH + H+ (R00709, EC 1.1.1.41). Catalysed by isocitrate dehydrogenase (NAD+): Shewmr4_2720.

Serine biosynthesis, glycerate-3P => serine (module M00020, complete in this genome)
(1) 3-Phospho-D-glycerate <=> 3-Phosphonooxypyruvate. 3-Phospho-D-glycerate + NAD+ <=> 3-Phosphonooxypyruvate + NADH + H+ (R01513, EC 1.1.1.95). Catalysed by D-3-phosphoglycerate dehydrogenase / 2-oxoglutarate reductase: Shewmr4_0718.
(2) 3-Phosphonooxypyruvate <=> O-Phospho-L-serine. O-Phospho-L-serine + 2-Oxoglutarate <=> 3-Phosphonooxypyruvate + L-Glutamate (R04173, EC 2.6.1.52). Catalysed by phosphoserine aminotransferase: Shewmr4_1920.
(3) O-Phospho-L-serine => L-Serine. O-Phospho-L-serine + H2O <=> L-Serine + Orthophosphate (R00582, EC 3.1.3.3). Catalysed by phosphoserine phosphatase: Shewmr4_1042.

Phenylalanine biosynthesis, chorismate => phenylpyruvate => phenylalanine (module M00024, complete in this genome)
(1) Chorismate <=> Prephenate (R01715, EC 5.4.99.5). Catalysed by chorismate mutase / prephenate dehydratase: Shewmr4_2828; chorismate mutase / prephenate dehydrogenase: Shewmr4_2833.
(2) Prephenate => Phenylpyruvate. Prephenate <=> Phenylpyruvate + H2O + CO2 (R01373, EC 4.2.1.51). Catalysed by chorismate mutase / prephenate dehydratase: Shewmr4_2828.
(3) Phenylpyruvate => L-Phenylalanine. L-Phenylalanine + 2-Oxoglutarate <=> Phenylpyruvate + L-Glutamate (R00694, EC 2.6.1.1, 2.6.1.57, 2.6.1.9). Catalysed by aspartate aminotransferase: Shewmr4_1921; histidinol-phosphate aminotransferase: Shewmr4_1798; aromatic-amino-acid transaminase: Shewmr4_2020.

Tyrosine biosynthesis, chorismate => HPP => tyrosine (module M00025, complete in this genome)
(1) Chorismate => Prephenate. Reaction R01715 (Shewmr4_2828, Shewmr4_2833), as in step 1 of module M00024.
(2) Prephenate => 3-(4-Hydroxyphenyl)pyruvate. Prephenate + NAD+ <=> 3-(4-Hydroxyphenyl)pyruvate + CO2 + NADH + H+ (R01728, EC 1.3.1.12). Catalysed by chorismate mutase / prephenate dehydrogenase: Shewmr4_2833.
(3) 3-(4-Hydroxyphenyl)pyruvate => L-Tyrosine. L-Tyrosine + 2-Oxoglutarate <=> 3-(4-Hydroxyphenyl)pyruvate + L-Glutamate (R00734, EC 2.6.1.1, 2.6.1.57, 2.6.1.9). Catalysed by aspartate aminotransferase: Shewmr4_1921; histidinol-phosphate aminotransferase: Shewmr4_1798; aromatic-amino-acid transaminase: Shewmr4_2020.

Proline biosynthesis, glutamate => proline (module M00015, complete in this genome)
(1) L-Glutamate => L-Glutamyl 5-phosphate. ATP + L-Glutamate <=> ADP + L-Glutamyl 5-phosphate (R00239, EC 2.7.2.11). Catalysed by glutamate 5-kinase: Shewmr4_0952, Shewmr4_3848.
(2) L-Glutamyl 5-phosphate => L-Glutamate 5-semialdehyde. L-Glutamate 5-semialdehyde + Orthophosphate + NADP+ <=> L-Glutamyl 5-phosphate + NADPH + H+ (R03313, EC 1.2.1.41). Catalysed by glutamate-5-semialdehyde dehydrogenase: Shewmr4_0953, Shewmr4_3849.
(3) L-Glutamate 5-semialdehyde => (S)-1-Pyrroline-5-carboxylate. L-Glutamate 5-semialdehyde <=> (S)-1-Pyrroline-5-carboxylate + H2O (R03314). Non-enzymatic.
(4) (S)-1-Pyrroline-5-carboxylate => L-Proline. L-Proline + NADP+ <=> (S)-1-Pyrroline-5-carboxylate + NADPH + H+ (R01251, EC 1.5.1.2). Catalysed by pyrroline-5-carboxylate reductase: Shewmr4_1192.

Arginine biosynthesis, ornithine => arginine (module M00844, complete in this genome)
(1) Carbamoyl phosphate + L-Ornithine => L-Citrulline. Carbamoyl phosphate + L-Ornithine <=> Orthophosphate + L-Citrulline (R01398, EC 2.1.3.3). Catalysed by ornithine carbamoyltransferase: Shewmr4_3707.
(2) L-Citrulline + L-Aspartate => N-(L-Arginino)succinate. ATP + L-Citrulline + L-Aspartate <=> AMP + Diphosphate + N-(L-Arginino)succinate (R01954, EC 6.3.4.5). Catalysed by argininosuccinate synthase: Shewmr4_3706.
(3) N-(L-Arginino)succinate => L-Arginine + Fumarate. N-(L-Arginino)succinate <=> Fumarate + L-Arginine (R01086, EC 4.3.2.1). Catalysed by argininosuccinate lyase: Shewmr4_3705.

Cysteine biosynthesis, serine => cysteine (module M00021, complete in this genome)
(1) L-Serine => O-Acetyl-L-serine. L-Serine + Acetyl-CoA <=> O-Acetyl-L-serine + CoA (R00586, EC 2.3.1.30). Catalysed by serine O-acetyltransferase: Shewmr4_1737.
(2) O-Acetyl-L-serine + Hydrogen sulfide => L-Cysteine. O-Acetyl-L-serine + Hydrogen sulfide <=> L-Cysteine + Acetate (R00897, EC 2.5.1.47). Catalysed by cysteine synthase: Shewmr4_1500.

Arginine biosynthesis, glutamate => acetylcitrulline => arginine (module M00845, partly present)
(1) L-Glutamate => N-Acetyl-L-glutamate. Acetyl-CoA + L-Glutamate <=> CoA + N-Acetyl-L-glutamate (R00259, EC 2.3.1.1). Catalysed by amino-acid N-acetyltransferase: Shewmr4_3594.
(2) N-Acetyl-L-glutamate => N-Acetyl-L-glutamate 5-phosphate. ATP + N-Acetyl-L-glutamate <=> ADP + N-Acetyl-L-glutamate 5-phosphate (R02649, EC 2.7.2.8). Catalysed by acetylglutamate kinase: Shewmr4_3708.
(3) N-Acetyl-L-glutamate 5-phosphate => N-Acetyl-L-glutamate 5-semialdehyde. N-Acetyl-L-glutamate 5-semialdehyde + Orthophosphate + NADP+ <=> N-Acetyl-L-glutamate 5-phosphate + NADPH + H+ (R03443, EC 1.2.1.38). Catalysed by N-acetyl-gamma-glutamyl-phosphate reductase: Shewmr4_3709.
(4) N-Acetyl-L-glutamate 5-semialdehyde => N-Acetylornithine. N-Acetylornithine + 2-Oxoglutarate <=> N-Acetyl-L-glutamate 5-semialdehyde + L-Glutamate (R02283, EC 2.6.1.11). Catalysed by acetylornithine/N-succinyldiaminopimelate aminotransferase: Shewmr4_0611.
(5) N-Acetylornithine + Carbamoyl phosphate => N-Acetyl-L-citrulline. Reaction R07245. No gene is listed for this step.
(6) N-Acetyl-L-citrulline => L-Citrulline. Reaction R09107. No gene is listed for this step.
(7) L-Citrulline + L-Aspartate => N-(L-Arginino)succinate. Reaction R01954 (Shewmr4_3706), as in step 2 of module M00844.
(8) N-(L-Arginino)succinate => L-Arginine + Fumarate. Reaction R01086 (Shewmr4_3705), as in step 3 of module M00844.

Isoleucine biosynthesis, pyruvate => 2-oxobutanoate (module M00535, partly present)
(1) Pyruvate => (R)-2-Methylmalate. Reaction R07399. No gene is listed for this step.
(2) (R)-2-Methylmalate => 2-Methylmaleate. (R)-2-Methylmalate <=> 2-Methylmaleate + H2O (R03896, EC 4.2.1.35). Catalysed by 3-isopropylmalate/(R)-2-methylmalate dehydratase large subunit: Shewmr4_3586; 3-isopropylmalate/(R)-2-methylmalate dehydratase small subunit: Shewmr4_3585.
(3) 2-Methylmaleate => D-erythro-3-Methylmalate. 2-Methylmaleate + H2O <=> D-erythro-3-Methylmalate (R03898, EC 4.2.1.35). Catalysed by 3-isopropylmalate/(R)-2-methylmalate dehydratase large subunit: Shewmr4_3586; 3-isopropylmalate/(R)-2-methylmalate dehydratase small subunit: Shewmr4_3585.
(4) D-erythro-3-Methylmalate => 2-Oxobutanoate. 2-Oxobutanoate + CO2 + NADH + H+ <=> D-erythro-3-Methylmalate + NAD+ (R00994, EC 1.1.1.85). Catalysed by 3-isopropylmalate dehydrogenase: Shewmr4_3587.

Cysteine biosynthesis, methionine => cysteine (module M00609, partly present)
(1) L-Methionine => S-Adenosyl-L-methionine. Orthophosphate + Diphosphate + S-Adenosyl-L-methionine <=> ATP + L-Methionine + H2O (R00177, EC 2.5.1.6). Catalysed by S-adenosylmethionine synthetase: Shewmr4_0772.
(2) S-Adenosyl-L-methionine => S-Adenosyl-L-homocysteine. Reaction R10404. No gene is listed for this step.
(3) S-Adenosyl-L-homocysteine => S-Ribosyl-L-homocysteine. S-Adenosyl-L-homocysteine + H2O <=> S-Ribosyl-L-homocysteine + Adenine (R00194, EC 3.2.2.9). Catalysed by adenosylhomocysteine nucleosidase: Shewmr4_2874.
(4) S-Ribosyl-L-homocysteine => L-Homocysteine. S-Ribosyl-L-homocysteine <=> (S)-4,5-Dihydroxypentane-2,3-dione + L-Homocysteine (R01291, EC 4.4.1.21). Catalysed by S-ribosylhomocysteine lyase: Shewmr4_0934.
(5) L-Homocysteine => L-Cystathionine. Reaction R10305. No gene is listed for this step.
(6) L-Cystathionine => L-Cysteine. Reaction R01001. No gene is listed for this step.

Further reactions
L-Threonine => 2-Oxobutanoate. L-Threonine <=> 2-Oxobutanoate + Ammonia (R00996, EC 4.3.1.19). Catalysed by threonine dehydratase: Shewmr4_0365.
O-Phospho-L-homoserine => L-Threonine. O-Phospho-L-homoserine + H2O <=> L-Threonine + Orthophosphate (R01466, EC 4.2.3.1). Catalysed by threonine synthase: Shewmr4_1140.
D-Fructose 1,6-bisphosphate <=> D-Glyceraldehyde 3-phosphate. D-Fructose 1,6-bisphosphate <=> Glycerone phosphate + D-Glyceraldehyde 3-phosphate (R01068, EC 4.1.2.13). Catalysed by fructose-bisphosphate aldolase, class II: Shewmr4_0776.
Prephenate => L-Arogenate. Oxaloacetate + L-Arogenate <=> L-Aspartate + Prephenate (R01731, EC 2.6.1.57). Catalysed by aromatic-amino-acid transaminase: Shewmr4_2020.
L-Arogenate => L-Phenylalanine. L-Arogenate <=> L-Phenylalanine + H2O + CO2 (R00691, EC 4.2.1.51). Catalysed by chorismate mutase / prephenate dehydratase: Shewmr4_2828.
D-Ribose 5-phosphate => 5-Phospho-alpha-D-ribose 1-diphosphate. ATP + D-Ribose 5-phosphate <=> AMP + 5-Phospho-alpha-D-ribose 1-diphosphate (R01049, EC 2.7.6.1). Catalysed by ribose-phosphate pyrophosphokinase: Shewmr4_3173.
3-Methyl-2-oxobutanoic acid => alpha-Isopropylmalate. alpha-Isopropylmalate + CoA <=> Acetyl-CoA + 3-Methyl-2-oxobutanoic acid + H2O (R01213, EC 2.3.3.13). Catalysed by 2-isopropylmalate synthase: Shewmr4_3588.
alpha-Isopropylmalate => (2R,3S)-3-Isopropylmalate. (2R,3S)-3-Isopropylmalate <=> alpha-Isopropylmalate (R10170, EC 4.2.1.33). Catalysed by 3-isopropylmalate/(R)-2-methylmalate dehydratase large subunit: Shewmr4_3586; 3-isopropylmalate/(R)-2-methylmalate dehydratase small subunit: Shewmr4_3585.
(2R,3S)-3-Isopropylmalate => 4-Methyl-2-oxopentanoate. (2R,3S)-3-Isopropylmalate + NAD+ <=> 4-Methyl-2-oxopentanoate + CO2 + NADH + H+ (R10052, EC 1.1.1.85). Catalysed by 3-isopropylmalate dehydrogenase: Shewmr4_3587.
L-Aspartate <=> Oxaloacetate. L-Aspartate + 2-Oxoglutarate <=> Oxaloacetate + L-Glutamate (R00355, EC 2.6.1.1). Catalysed by aspartate aminotransferase: Shewmr4_1921.
L-Aspartate => L-Asparagine. ATP + L-Aspartate + L-Glutamine + H2O <=> AMP + Diphosphate + L-Asparagine + L-Glutamate (R00578, EC 6.3.5.4). Catalysed by asparagine synthase (glutamine-hydrolysing): Shewmr4_2384.
L-Glutamate => L-Glutamine. ATP + L-Glutamate + Ammonia <=> ADP + Orthophosphate + L-Glutamine (R00253, EC 6.3.1.2). Catalysed by glutamine synthetase: Shewmr4_0305, Shewmr4_2919.
L-Glutamine => L-Glutamate. 2 L-Glutamate + NADP+ <=> L-Glutamine + 2-Oxoglutarate + NADPH + H+ (R00114, EC 1.4.1.13). Catalysed by glutamate synthase (NADPH) large chain: Shewmr4_2872; glutamate synthase (NADPH) small chain: Shewmr4_2873.
L-Threonine <=> Glycine. L-Threonine <=> Glycine + Acetaldehyde (R00751, EC 4.1.2.48). Catalysed by threonine aldolase: Shewmr4_1207.
Glycine <=> L-Serine. 5,10-Methylenetetrahydrofolate + Glycine + H2O <=> Tetrahydrofolate + L-Serine (R00945, EC 2.1.2.1). Catalysed by glycine hydroxymethyltransferase: Shewmr4_1094.
L-Serine => Pyruvate. L-Serine <=> Pyruvate + Ammonia (R00220, EC 4.3.1.17, 4.3.1.19). Catalysed by L-serine dehydratase: Shewmr4_1725; threonine dehydratase: Shewmr4_0365.
2-Oxoglutarate <=> L-Glutamate. L-Alanine + 2-Oxoglutarate <=> Pyruvate + L-Glutamate (R00258, EC 2.6.1.2). Catalysed by alanine-synthesizing transaminase: Shewmr4_2040.
(S)-1-Pyrroline-5-carboxylate => L-Proline. L-Proline + NAD+ <=> (S)-1-Pyrroline-5-carboxylate + NADH + H+ (R01248, EC 1.5.1.2). Catalysed by pyrroline-5-carboxylate reductase: Shewmr4_1192.
O-Phospho-L-serine => L-Cysteine. O-Phospho-L-serine + Hydrogen sulfide <=> L-Cysteine + Orthophosphate (R07274, EC 2.5.1.47). Catalysed by cysteine synthase: Shewmr4_1500.
L-Phenylalanine => L-Tyrosine. Tetrahydrobiopterin + L-Phenylalanine + Oxygen <=> Dihydrobiopterin + L-Tyrosine + H2O (R01795, EC 1.14.16.1). Catalysed by phenylalanine-4-hydroxylase: Shewmr4_2607.
O-Acetyl-L-serine => S-Sulfo-L-cysteine. O-Acetyl-L-serine + Thiosulfate <=> S-Sulfo-L-cysteine + Acetate (R03132, EC 2.5.1.144). Catalysed by S-sulfo-L-cysteine synthase (O-acetyl-L-serine-dependent): Shewmr4_3011.
L-Histidinol => L-Histidine. L-Histidinol + 2 NAD+ + H2O <=> L-Histidine + 2 NADH + 2 H+ (R01158, EC 1.1.1.23). Catalysed by histidinol dehydrogenase: Shewmr4_1799.
L-Leucine <=> 4-Methyl-2-oxopentanoate. L-Leucine + 2-Oxoglutarate <=> 4-Methyl-2-oxopentanoate + L-Glutamate (R01090, EC 2.6.1.42). Catalysed by branched-chain amino acid aminotransferase: Shewmr4_3634.

Modules complete in this genome
Valine/isoleucine biosynthesis, pyruvate => valine / 2-oxobutanoate => isoleucine (M00019)
Serine biosynthesis, glycerate-3P => serine (M00020)
Cysteine biosynthesis, serine => cysteine (M00021)
Shikimate pathway, phosphoenolpyruvate + erythrose-4P => chorismate (M00022)
Tryptophan biosynthesis, chorismate => tryptophan (M00023)
Phenylalanine biosynthesis, chorismate => phenylpyruvate => phenylalanine (M00024)
Tyrosine biosynthesis, chorismate => HPP => tyrosine (M00025)
Histidine biosynthesis, PRPP => histidine (M00026)
Citrate cycle, first carbon oxidation, oxaloacetate => 2-oxoglutarate (M00010)
Glycolysis, core module involving three-carbon compounds (M00002)
PRPP biosynthesis, ribose-5P => PRPP (M00005)
Pentose phosphate pathway, non-oxidative phase, fructose-6P => ribose-5P (M00007)
Proline biosynthesis, glutamate => proline (M00015)
Lysine biosynthesis, succinyl-DAP pathway, aspartate => lysine (M00016)
Methionine biosynthesis, aspartate => homoserine => methionine (M00017)
Threonine biosynthesis, aspartate => homoserine => threonine (M00018)
Isoleucine biosynthesis, threonine => 2-oxobutanoate => isoleucine (M00570)
Leucine biosynthesis, 2-oxoisovalerate => 2-oxoisocaproate (M00432)
Arginine biosynthesis, ornithine => arginine (M00844)
